Riboflavin metabolism in Pseudomonas japonica
Subsystem of 256466.0 (lanl/friendlyNets), a genome-scale metabolic model of Pseudomonas japonica. It holds 9 reactions and 8 genes.
The model file names no subsystems; reactions are grouped by the subsystem or pathway that their identifiers have in BiGG, VMH, KEGG or MetaCyc, so a group may be only a fragment of its pathway.

1. D-ribulose 5-phosphate formate-lyase (L-3,4-dihydroxybutan-2-one 4-phosphate-forming), EC 4.1.99.12
   D-Ribulose5-phosphate -> Formate + 3-4-dihydroxy-2-butanone4-phosphate + H+  (cytosol)
   Genes: SNS42629.1 or SNS47807.1

2. 5-amino-6-(D-ribitylamino)uracil butanedionetransferase, EC 2.5.1.78
   4--1-D-Ribitylamino-5-aminouracil + 3-4-dihydroxy-2-butanone4-phosphate -> 6-7-Dimethyl-8--1-D-ribityllumazine + 2 H2O + Phosphate + H+  (cytosol)
   Genes: SNS42605.1

3. 6,7-Dimethyl-8-(1-D-ribityl)lumazine:6,7-dimethyl-8-(1-D-ribityl)lumazine 2,3-butanediyltransferase, EC 2.5.1.9
   H+ + 2 6-7-Dimethyl-8--1-D-ribityllumazine -> Riboflavin + 4--1-D-Ribitylamino-5-aminouracil  (cytosol)
   Genes: SNS42654.1

4. ATP:riboflavin 5'-phosphotransferase, EC 2.7.1.26
   Riboflavin + ATP -> ADP + FMN + H+  (cytosol)
   Genes: SNR87445.1

5. ATP:FMN adenylyltransferase, EC 2.7.7.2
   ATP + FMN -> PPi + FAD  (cytosol)
   Genes: SNR87445.1

6. GTP 7,8-8,9-dihydrolase (diphosphate-forming), EC 3.5.4.25
   3 H2O + GTP -> 2,5-Diamino-6-(5'-phosphoribosylamino)-4-pyrimidineone + PPi + Formate + 3 H+  (cytosol)
   Genes: SNS42629.1 or SNS47807.1 or SNS42479.1

7. 2,5-Diamino-6-hydroxy-4-(5-phosphoribosylamino)-pyrimidine 2-aminohydrolase, EC 3.5.4.26
   H2O + H+ + 2,5-Diamino-6-(5'-phosphoribosylamino)-4-pyrimidineone -> 5-Amino-6--5-phosphoribosylaminouracil + NH3  (cytosol)
   Genes: SNS42678.1 or SNT21614.1

8. 5-amino-6-(5-phosphoribitylamino)uracil:NADP+ 1'-oxidoreductase, EC 1.1.1.193
   5-Amino-6--5-phosphoribitylaminouracil + NADP <-> NADPH + H+ + 5-Amino-6--5-phosphoribosylaminouracil  (cytosol)
   Genes: SNS42678.1 or SNT21614.1

9. 2,5-diamino-6-ribitylamino-4(3H)-pyrimidinone 5'-phosphate deaminase, EC 3.5.4.-
   2,5-diamino-6-ribitylamino-4(3H)-pyrimidinone 5'-phosphate + H2O + H+ -> NH3 + 5-Amino-6--5-phosphoribitylaminouracil  (cytosol)
   Genes: SNS42678.1 or SNT21614.1